# Ubiquinone and other terpenoid-quinone biosynthesis - Acinetobacter sp. TTH0-4
KEGG pathway att00130
Organism: Acinetobacter sp. TTH0-4 (Prokaryotes > Bacteria > other Gammaproteobacteria > Acinetobacter)
Projected from a reference pathway through KEGG orthologs, so not all of it need apply to this organism.
Only part of this genome's gene assignments is listed here.
Class: Metabolism > Metabolism of cofactors and vitamins

Ubiquinone biosynthesis, prokaryotes, chorismate (+ polyprenyl-PP) => ubiquinol (module M00117, partly present)
1. Chorismate <=> 4-Hydroxybenzoate. 4-Hydroxybenzoate + Pyruvate <=> Chorismate (R01302, EC 4.1.3.40). Catalysed by chorismate lyase: AMQ28_12775.
2. 4-Hydroxybenzoate + all-trans-Polyprenyl diphosphate => 4-Hydroxy-3-polyprenylbenzoate. all-trans-Polyprenyl diphosphate + 4-Hydroxybenzoate <=> 4-Hydroxy-3-polyprenylbenzoate + Diphosphate (R05000, EC 2.5.1.39). Catalysed by 4-hydroxybenzoate polyprenyltransferase: ubiA (AMQ28_12780).
3. 4-Hydroxy-3-polyprenylbenzoate => 2-Polyprenylphenol. Reaction R04985.
4. 2-Polyprenylphenol => 2-Polyprenyl-6-hydroxyphenol. 2-Polyprenylphenol + NADPH + H+ + Oxygen <=> 2-Polyprenyl-6-hydroxyphenol + NADP+ + H2O (R08768, EC 1.14.13.240). Catalysed by 2-polyprenylphenol 6-hydroxylase: AMQ28_12530.
5. 2-Polyprenyl-6-hydroxyphenol => 2-Polyprenyl-6-methoxyphenol. 2-Polyprenyl-6-hydroxyphenol + S-Adenosyl-L-methionine <=> 2-Polyprenyl-6-methoxyphenol + S-Adenosyl-L-homocysteine (R08769, EC 2.1.1.222). Catalysed by 2-polyprenyl-6-hydroxyphenyl methylase / 3-demethylubiquinone-9 3-methyltransferase: AMQ28_08335.
6. 2-Polyprenyl-6-methoxyphenol => 2-Methoxy-6-all-trans-polyprenyl-1,4-benzoquinol. 2-Polyprenyl-6-methoxyphenol + Oxygen <=> 2-Methoxy-6-all-trans-polyprenyl-1,4-benzoquinol + H2O (R12658, EC 1.14.13.-). Catalysed by 2-octaprenyl-6-methoxyphenol hydroxylase: AMQ28_12525.
7. 2-Methoxy-6-all-trans-polyprenyl-1,4-benzoquinol => 5-Methoxy-2-methyl-3-(all-trans-polyprenyl)benzene-1,4-diol. S-Adenosyl-L-methionine + 2-Methoxy-6-all-trans-polyprenyl-1,4-benzoquinol <=> S-Adenosyl-L-homocysteine + 5-Methoxy-2-methyl-3-(all-trans-polyprenyl)benzene-1,4-diol (R09737, EC 2.1.1.201). Catalysed by demethylmenaquinone methyltransferase / 2-methoxy-6-polyprenyl-1,4-benzoquinol methylase: AMQ28_06510.
8. 5-Methoxy-2-methyl-3-(all-trans-polyprenyl)benzene-1,4-diol => 3-Demethylubiquinol. 5-Methoxy-2-methyl-3-(all-trans-polyprenyl)benzene-1,4-diol + Reduced acceptor + Oxygen <=> 3-Demethylubiquinol + Acceptor + H2O (R12067, EC 1.14.99.60). Catalysed by 3-demethoxyubiquinol 3-hydroxylase: AMQ28_01265.
9. 3-Demethylubiquinol => Ubiquinol. S-Adenosyl-L-methionine + 3-Demethylubiquinol <=> S-Adenosyl-L-homocysteine + Ubiquinol (R12657, EC 2.1.1.64). Catalysed by 2-polyprenyl-6-hydroxyphenyl methylase / 3-demethylubiquinone-9 3-methyltransferase: AMQ28_08335.

Further reactions
  Demethylmenaquinol => Menaquinol. Demethylmenaquinol + S-Adenosyl-L-methionine <=> Menaquinol + S-Adenosyl-L-homocysteine (R09736, EC 2.1.1.163). Catalysed by demethylmenaquinone methyltransferase / 2-methoxy-6-polyprenyl-1,4-benzoquinol methylase: AMQ28_06510.
  Phylloquinone => Phylloquinol. Phylloquinone + NADH + H+ <=> Phylloquinol + NAD+ (R03816, EC 1.6.5.2). Catalysed by NAD(P)H dehydrogenase (quinone): AMQ28_10415, AMQ28_12145; NAD(P)H dehydrogenase (quinone): AMQ28_02835.
  Links 2-Polyprenyl-3-methyl-6-methoxy-1,4-benzoquinone and 2-Polyprenyl-3-methyl-5-hydroxy-6-methoxy-1,4-benzoquinone. 2-Polyprenyl-3-methyl-6-methoxy-1,4-benzoquinone + Reduced acceptor + Oxygen <=> 2-Polyprenyl-3-methyl-5-hydroxy-6-methoxy-1,4-benzoquinone + Acceptor + H2O (R08775, EC 1.14.13.-). Catalysed by 3-demethoxyubiquinol 3-hydroxylase: AMQ28_01265.
  Menaquinone => Menaquinol. Menaquinone + H+ + NADH <=> Menaquinol + NAD+ (R02964, EC 1.6.5.2). Catalysed by NAD(P)H dehydrogenase (quinone): AMQ28_10415, AMQ28_12145; NAD(P)H dehydrogenase (quinone): AMQ28_02835.
  3-(4-Hydroxyphenyl)pyruvate => Homogentisate. 3-(4-Hydroxyphenyl)pyruvate + Oxygen <=> Homogentisate + CO2 (R02521, EC 1.13.11.27). Catalysed by 4-hydroxyphenylpyruvate dioxygenase: AMQ28_00460.
  2-Polyprenyl-6-methoxyphenol + Oxygen <=> 2-Polyprenyl-6-methoxy-1,4-benzoquinone + H2O (R08773, EC 1.14.13.-). Catalysed by 2-octaprenyl-6-methoxyphenol hydroxylase: AMQ28_12525.
  2-Polyprenyl-6-methoxy-1,4-benzoquinone + S-Adenosyl-L-methionine <=> 2-Polyprenyl-3-methyl-6-methoxy-1,4-benzoquinone + S-Adenosyl-L-homocysteine (R08774). Catalysed by demethylmenaquinone methyltransferase / 2-methoxy-6-polyprenyl-1,4-benzoquinol methylase: AMQ28_06510.
